Organism: Mus musculus
Category: Metabolite Pathway / Metabolic

## Summary
A triglyceride (TG, triacylglycerol, TAG, or triacylglyceride) is an ester derived from glycerol and three fatty acids. Triglycerides are the main constituents of body fat in humans and other animals, as well as vegetable fat. They are also present in the blood to enable the bidirectional transference of adipose fat and blood glucose from the liver, and are a major component of human skin oils (Wikipedia). De novo biosynthesis of triglycerides is also known as the phosphatidic acid pathway, and it is mainly associated with the liver and adipose tissue. All membrane-localized enzymes are coloured dark green in the image. First, dihydroxyacetone phosphate (or glycerone phosphate) from glycolysis is used by the cytosolic enzyme glycerol-3-phosphate dehydrogenase [NAD(+)] to synthesize sn-glycerol 3-phosphate. Second, the mitochondrial outer membrane enzyme glycerol-3-phosphate acyltransferase esterifies an acyl-group to the sn-1 position of sn-glycerol 3-phosphate to form 1-acyl-sn-glycerol 3-phosphate (lysophosphatidic acid or LPA). The next three steps are localized to the endoplasmic reticulum membrane. The enzyme 1-acyl-sn-glycerol-3-phosphate acyltransferase converts LPA into phosphatidic acid (1,2-diacyl-sn-glycerol 3-phosphate) by esterifying an acyl-group to the sn-2 position of the glycerol backbone. Next, magnesium-dependent phosphatidate phosphatase catalyzes the conversion of phosphatidic acid into diacylglycerol. Last, the enzyme diacylglycerol O-acyltransferase synthesizes triacylglycerol from diacylglycerol and a fatty acyl-CoA.

## Reactions
1. NADH + Dihydroxyacetone phosphate + Hydrogen Ion => NAD + Glycerol 3-phosphate; catalysed by Glycerol-3-phosphate dehydrogenase [NAD(+)], cytoplasmic (Gpd1)
2. gamma-Linolenoyl-CoA + Glycerol 3-phosphate => Coenzyme A + LPA(18:3(6Z,9Z,12Z)/0:0); catalysed by Glycerol-3-phosphate acyltransferase 1, mitochondrial (Gpam)
3. Transport: LPA(18:3(6Z,9Z,12Z)/0:0) [Mitochondrial Outer Membrane] => LPA(18:3(6Z,9Z,12Z)/0:0) [Endoplasmic Reticulum Membrane]
4. Eicosanoyl-CoA + LPA(18:3(6Z,9Z,12Z)/0:0) => Coenzyme A + PA(18:3(6Z,9Z,12Z)/20:0); catalysed by 1-acyl-sn-glycerol-3-phosphate acyltransferase beta (Agpat2)
5. Water + PA(18:3(6Z,9Z,12Z)/20:0) => DG(18:3(6Z,9Z,12Z)/20:0/0:0) + Phosphate; catalysed by Phosphatidate phosphatase LPIN1 (Lpin1)
6. DG(18:3(6Z,9Z,12Z)/20:0/0:0) + Nervonoyl-CoA => Coenzyme A + TG(18:3(6Z,9Z,12Z)/20:0/24:1(15Z)); catalysed by Diacylglycerol O-acyltransferase 1 (Dgat1)

## Linked pathways
Glycolysis via Dihydroxyacetone phosphate

## Proteins
Diacylglycerol O-acyltransferase 1 (Dgat1, Q9Z2A7); Glycerol-3-phosphate acyltransferase 1, mitochondrial (Gpam, Q61586); Phosphatidate phosphatase LPIN1 (Lpin1, Q91ZP3); 1-acyl-sn-glycerol-3-phosphate acyltransferase beta (Agpat2, Q8K3K7); Glycerol-3-phosphate dehydrogenase [NAD(+)], cytoplasmic (Gpd1, P13707)

## Metabolites
Coenzyme A; DG(18:3(6Z,9Z,12Z)/20:0/0:0); Dihydroxyacetone phosphate; Eicosanoyl-CoA; Glycerol 3-phosphate; Hydrogen Ion; LPA(18:3(6Z,9Z,12Z)/0:0); NAD; NADH; Nervonoyl-CoA; PA(18:3(6Z,9Z,12Z)/20:0); Phosphate; TG(18:3(6Z,9Z,12Z)/20:0/24:1(15Z)); Water; gamma-Linolenoyl-CoA

## References
PMID 8944226, PMID 3027100, PMID 3755721, PMID 3015943, PMID 11792863, PMID 11138012, PMID 16141072

Pathway: De Novo Triacylglycerol Biosynthesis TG(18:3(6Z,9Z,12Z)/20:0/24:1(15Z)) (SMP0066932, PW067942)